A KEGG organism pathway
Organism: Winogradskyella sp. J14-2 (Prokaryotes > Bacteria > Bacteroidota > Winogradskyella)
Derived from the reference map by orthology, which does not show that the pathway is active here.

Reactions
3-Methyl-2-oxobutanoic acid => L-Valine. L-Valine + 2-Oxoglutarate <=> 3-Methyl-2-oxobutanoic acid + L-Glutamate (R01214, EC 2.6.1.42). Catalysed by branched-chain amino acid aminotransferase: BWZ20_03910, BWZ20_12925, BWZ20_11520.
(S)-3-Methyl-2-oxopentanoic acid => L-Isoleucine. L-Isoleucine + 2-Oxoglutarate <=> (S)-3-Methyl-2-oxopentanoic acid + L-Glutamate (R02199, EC 2.6.1.42). Catalysed by branched-chain amino acid aminotransferase: BWZ20_03910, BWZ20_12925, BWZ20_11520.
3-Methyl-2-oxobutanoic acid => L-Valine. L-Valine + H2O + NAD+ <=> 3-Methyl-2-oxobutanoic acid + Ammonia + NADH + H+ (R01434, EC 1.4.1.9). Catalysed by leucine dehydrogenase: BWZ20_13705.
(S)-3-Methyl-2-oxopentanoic acid => L-Isoleucine. L-Isoleucine + NAD+ + H2O <=> (S)-3-Methyl-2-oxopentanoic acid + Ammonia + NADH + H+ (R02196, EC 1.4.1.9). Catalysed by leucine dehydrogenase: BWZ20_13705.
L-Leucine <=> 4-Methyl-2-oxopentanoate. L-Leucine + H2O + NAD+ <=> 4-Methyl-2-oxopentanoate + Ammonia + NADH + H+ (R01088, EC 1.4.1.9). Catalysed by leucine dehydrogenase: BWZ20_13705.
L-Leucine <=> 4-Methyl-2-oxopentanoate. L-Leucine + 2-Oxoglutarate <=> 4-Methyl-2-oxopentanoate + L-Glutamate (R01090, EC 2.6.1.42). Catalysed by branched-chain amino acid aminotransferase: BWZ20_03910, BWZ20_12925, BWZ20_11520.

This pathway is Valine, leucine and isoleucine biosynthesis - Winogradskyella sp. J14-2.
KEGG pathway wij00290
Class: Metabolism > Amino acid metabolism
